One subsystem of reduced_model_ZeLa_P2_Bio145 (LewisLabUCSD/iCHO3K), a genome-scale metabolic model of an organism or community that the file does not name: 1454 reactions and 129 genes (part 2 of 9).

- h2o + trans-hexadec-2-enoyl-coa ⇌ (s)-3-hydroxyhexadecanoyl-coa in the mitochondrion. 3-hydroxyacyl-CoA dehydratase (n-C16:0), encoded by Hadha.
- nicotinamide adenine dinucleotide + (s)-3-hydroxyhexadecanoyl-coa → proton + nicotinamide adenine dinucleotide - reduced + 3-oxohexadecanoyl-coa in the mitochondrion. 3-hydroxyacyl-CoA dehydrogenase (n-C16:0), encoded by Hsd17b10 or Hadha or Hadh.
- 4 h2o + 4 coenzyme a + 4 nicotinamide adenine dinucleotide + 3 flavin adenine dinucleotide oxidized + trans-hexadec-2-enoyl-coa → 4 acetyl-coa + 4 proton + 4 nicotinamide adenine dinucleotide - reduced + 3 flavin adenine dinucleotide reduced + octanoyl-coa (n-c8:0coa) in the mitochondrion. Beta Oxidation Fatty Acid, encoded by Acadm or Acads.
- nicotinamide adenine dinucleotide phosphate + palmitoyl-coa (n-c16:0coa) ⇌ proton + nicotinamide adenine dinucleotide phosphate - reduced + trans-hexadec-2-enoyl-coa in the mitochondrion. Trans-Hexadec-2-Enoyl Coenzyme A Reductase, encoded by Pecr or Mecr.
- h2o + flavin adenine dinucleotide oxidized + stearoyl-coa (n-c18:0coa) → flavin adenine dinucleotide reduced + 3-hydroxyoctadecanoyl-coa(4-) in the mitochondrion. Fatty Acid Beta Oxidation (C18->C18Oh), Mitochondrial, encoded by (Acadl or Acadvl) and Hadha.
- h2o + trans-octadec-2-enoyl-coa ⇌ 3-hydroxyoctadecanoyl-coa(4-) in the mitochondrion. 3-hydroxyacyl-CoA dehydratase (n-C18:0), encoded by Hadha.
- nicotinamide adenine dinucleotide + 3-hydroxyoctadecanoyl-coa(4-) → proton + nicotinamide adenine dinucleotide - reduced + 3-oxooctadecanoyl-coa(4-) in the mitochondrion. 3-hydroxyacyl-CoA dehydrogenase (n-C18:0), encoded by Hadha or Hadh.
- coenzyme a + 3-oxooctadecanoyl-coa(4-) → acetyl-coa + palmitoyl-coa (n-c16:0coa) in the mitochondrion. acetyl-CoA C-acyltransferase (n-C18:0), encoded by Acaa2 or Hadhb.
- 3-hydroxyoctadecanoyl-coa(4-) [mitochondrion] ⇌ 3-hydroxyoctadecanoyl-coa(4-) [cytosol]. Transport of (S)-3-Hydroxyoctadecanoyl Coenzyme A from Mitochondria into the Cytosol, encoded by Dbi.
- 3-hydroxyoctadecanoyl-coa(4-) → h2o + trans-octadec-2-enoyl-coa in the cytosol. Very-Long-Chain (3R)-3-Hydroxyacyl Coenzyme A Dehydratase, encoded by Hacd3 or Higd2a or Hacd1 or Hacd4 or Hacd2.
- h2o + trans-octadec-2-enoyl-coa → proton + coenzyme a + elaidic acid in the cytosol. acyl-CoA thioesterase (C18:12), encoded by Acot7 or Acot11 or Acot13 or Acot12 or Them4.
- atp c10h12n5o13p3 + coenzyme a + elaidic acid → amp c10h12n5o7p + diphosphate + trans-octadec-2-enoyl-coa in the cytosol. fatty-acid--CoA ligase, encoded by Acsl1 or Acsl3 or Acsbg1 or Acsl4 or Acsl6 or LOC100772169 or Acsbg2 or Acsl5 or LOC100773414 or Slc27a3.
- proton + nicotinamide adenine dinucleotide - reduced + o2 + trans-octadec-2-enoyl-coa → 2 h2o + nicotinamide adenine dinucleotide + 6Z,9Z-octadecadienoyl-CoA in the cytosol. Fatty Acyl Coenzyme A Desaturase (N-C18:1CoA -> N-C18:2CoA), encoded by Fads2.
- h2o + 6Z,9Z-octadecadienoyl-CoA → proton + coenzyme a + linoelaidic acid (all trans c18:2) in the cytosol. acyl-CoA thioesterase (C18:22), encoded by Acot7 or Acot11 or Acot13 or LOC100773433.
- atp c10h12n5o13p3 + coenzyme a + linoelaidic acid (all trans c18:2) → amp c10h12n5o7p + diphosphate + 6Z,9Z-octadecadienoyl-CoA in the cytosol. fatty-acid--CoA ligase, encoded by Acsl1 or Acsl3 or Acsbg1 or Acsl4 or Acsl6 or LOC100772169 or Acsbg2 or Acsl5 or LOC100773414 or Slc27a3.
- proton + malonyl coa c24h33n7o19p3s + 6Z,9Z-octadecadienoyl-CoA → co2 + coenzyme a + 3-oxo-eicosadienoyl coenzyme a in the cytosol. Very-Long-Chain 3-Oxoacyl Coenzyme A Synthase, encoded by Elovl5 or Elovl1 or Elovl4 or Elovl3 or Elovl7 or LOC100763438 or Elovl2.
- proton + nicotinamide adenine dinucleotide phosphate - reduced + 3-oxo-eicosadienoyl coenzyme a → nicotinamide adenine dinucleotide phosphate + 3(s)-hydroxy-3-oxo-eicosadienoyl coenzyme a in the cytosol. Very-Long-Chain 3-Oxoacyl Coenzyme A Reductase, encoded by Hsd17b12.
- 3(s)-hydroxy-3-oxo-eicosadienoyl coenzyme a → h2o + trans,cis-2,8,11-eicosatrienoyl coenzyme a in the cytosol. Very-Long-Chain (3R)-3-Hydroxyacyl Coenzyme A Dehydratase, encoded by Hacd3 or Higd2a or Hacd1 or Hacd4 or Hacd2.
- proton + nicotinamide adenine dinucleotide phosphate - reduced + trans,cis-2,8,11-eicosatrienoyl coenzyme a → nicotinamide adenine dinucleotide phosphate + 8z,11z-eicosadienoyl coenzyme a in the cytosol. Very-Long-Chain Enoyl Coenzyme A Reductase, encoded by Tecr or Tecrl.
- atp c10h12n5o13p3 + coenzyme a + 8z,11z-eicosadienoic acid ⇌ amp c10h12n5o7p + diphosphate + 8z,11z-eicosadienoyl coenzyme a in the cytosol. Long-Chain-Fatty-Acid Coenzyme A Ligase, encoded by Acsl4 or Acsbg1 or Acsl3 or Acsbg2 or Slc27a2 or Acsl1 or Acsl6 or Acsl5.
- h2o + 8z,11z-eicosadienoyl coenzyme a → proton + coenzyme a + 8z,11z-eicosadienoic acid in the cytosol. Palmitoyl Coenzyme A Hydrolase, encoded by LOC100753222 or LOC100753824 or Acot7 or Baat or LOC100756541 or Them5 or Them4 or LOC100772859 or LOC100773433 or LOC118238884.
- proton + o2 + nicotinamide adenine dinucleotide phosphate - reduced + 8z,11z-eicosadienoyl coenzyme a → 2 h2o + nicotinamide adenine dinucleotide phosphate + 5z,8z,11z-eicosatrienoyl coenzyme a in the cytosol. HMR 2365, encoded by Fads2 or Fads1 or Fads3.
- atp c10h12n5o13p3 + coenzyme a + 5z,8z,11z-eicosatrienoic acid ⇌ amp c10h12n5o7p + proton + diphosphate + 5z,8z,11z-eicosatrienoyl coenzyme a in the cytosol. Long-Chain-Fatty-Acid Coenzyme A Ligase, encoded by Acsl4 or Acsbg1 or Acsl3 or Acsbg2 or Slc27a2 or Acsl1 or Acsl6 or Acsl5.
- h2o + 5z,8z,11z-eicosatrienoyl coenzyme a → coenzyme a + 5z,8z,11z-eicosatrienoic acid in the cytosol. Palmitoyl Coenzyme A Hydrolase, encoded by LOC100753222 or LOC100753824 or Acot7 or Baat or LOC100756541 or Them5 or Them4 or LOC100772859 or LOC100773433 or LOC118238884.
- l-carnitine + 5z,8z,11z-eicosatrienoyl coenzyme a ⇌ coenzyme a + 5z,8z,11z-eicosatrienoylcarnitine in the cytosol. Carnitine O-Palmitoyltransferase, encoded by Cpt1a or Cpt1c or Cpt1b.
- l-carnitine + 8z,11z-eicosadienoyl coenzyme a ⇌ coenzyme a + 8z,11z-eicosadienoylcarnitine in the cytosol. Carnitine O-Palmitoyltransferase, encoded by Cpt1a or Cpt1c or Cpt1b.
- l-carnitine + 6Z,9Z-octadecadienoyl-CoA ⇌ coenzyme a + linoelaidyl carnitine in the cytosol. carnitine O-palmitoyltransferase, encoded by Cpt1b or Cpt1a or Cpt1c.
- linoelaidyl carnitine [cytosol] → linoelaidyl carnitine [mitochondrion]. transport into the mitochondria (carnitine), encoded by Slc25a20.
- coenzyme a + linoelaidyl carnitine → l-carnitine + 6Z,9Z-octadecadienoyl-CoA in the mitochondrion. carnitine transferase, encoded by Cpt2.
- flavin adenine dinucleotide oxidized + 6Z,9Z-octadecadienoyl-CoA → flavin adenine dinucleotide reduced + trans,trans,trans-2,9,12-octadecatrienoyl-coa in the mitochondrion. acyl-CoA dehydrogenase (n-6,C18:2), encoded by Acadm or Acadl or Acadvl or Acad9.
- h2o + trans,trans,trans-2,9,12-octadecatrienoyl-coa → (3S)-3-Hydroxylinoleoyl-CoA in the mitochondrion. 3-hydroxyacyl-CoA dehydratase (n-6,C18:2), encoded by Hadha.
- nicotinamide adenine dinucleotide + (3S)-3-Hydroxylinoleoyl-CoA → proton + nicotinamide adenine dinucleotide - reduced + 3-oxo-(9E,12E)-octadecadienoyl-CoA in the mitochondrion. 3-hydroxyacyl-CoA dehydrogenase (n-6,C18:2), encoded by Hsd17b10 or Hadha or Hadh.
- coenzyme a + 3-oxo-(9E,12E)-octadecadienoyl-CoA → acetyl-coa + trans7,10-hexadecadienoyl coenzyme a in the mitochondrion. acetyl-CoA C-acyltransferase (n-6,C18:2), encoded by Acaa2 or Hadhb.
- flavin adenine dinucleotide oxidized + trans7,10-hexadecadienoyl coenzyme a → flavin adenine dinucleotide reduced + trans,trans,trans-2,7,10-hexadecatrienoyl-coa in the mitochondrion. acyl-CoA dehydrogenase (n-6,C16:2), encoded by Acadm or Acadl or Acadvl or Acad9.
- h2o + trans,trans,trans-2,7,10-hexadecatrienoyl-coa → (S)-3-Hydroxy-7Z,10Z-Hexadecadienoyl-CoA in the mitochondrion. 3-hydroxyacyl-CoA dehydratase (n-6,C16:2), encoded by Hadha.
- nicotinamide adenine dinucleotide + (S)-3-Hydroxy-7Z,10Z-Hexadecadienoyl-CoA → proton + nicotinamide adenine dinucleotide - reduced + 3-Oxo-7Z,10Z-Hexadecadienoyl-CoA in the mitochondrion. 3-hydroxyacyl-CoA dehydrogenase (n-6,C16:2), encoded by Hsd17b10 or Hadha or Hadh.
- coenzyme a + 3-Oxo-7Z,10Z-Hexadecadienoyl-CoA → acetyl-coa + trans5,8tetradecadienoyl coenzyme a in the mitochondrion. acetyl-CoA C-acyltransferase (n-6,C16:2), encoded by Acaa2 or Hadhb.
- flavin adenine dinucleotide oxidized + trans5,8tetradecadienoyl coenzyme a → flavin adenine dinucleotide reduced + trans,trans,trans-2,5,8-tetradecatrienoyl-coa in the mitochondrion. acyl-CoA dehydrogenase (n-6,C14:2), encoded by Acadm or Acadl or Acadvl or Acad9.
- h2o + trans,trans,trans-2,5,8-tetradecatrienoyl-coa → (S)-3-hydroxy-(5E,8E)-tetradecadienoyl-CoA in the mitochondrion. 3-hydroxyacyl-CoA dehydratase (n-6,C14:2), encoded by Hadha.
- nicotinamide adenine dinucleotide + (S)-3-hydroxy-(5E,8E)-tetradecadienoyl-CoA → proton + nicotinamide adenine dinucleotide - reduced + (S)-3-hydroxy-(5E,8E)-tetradecadienoyl-CoA in the mitochondrion. 3-hydroxyacyl-CoA dehydrogenase (n-6,C14:2), encoded by Hsd17b10 or Hadha or Hadh.
- coenzyme a + (S)-3-hydroxy-(5E,8E)-tetradecadienoyl-CoA → acetyl-coa + trans 3,6 dodecadienoyl coenzyme a in the mitochondrion. acetyl-CoA C-acyltransferase (n-6,C14:2), encoded by Acaa2 or Hadhb.
- trans 3,6 dodecadienoyl coenzyme a ⇌ trans 2,6 dodecadienoyl coenzyme a in the mitochondrion. Dodecenoyl-CoA isomerase (n-6,C12:2), encoded by Eci1.
- h2o + trans 2,6 dodecadienoyl coenzyme a → (3s)-3-hydroxydodec-cis-6-enoyl-coa in the mitochondrion. 3-hydroxyacyl-CoA dehydratase (n-6,C12:1), encoded by Hadha.
- h2o + trans7,10-hexadecadienoyl coenzyme a → coenzyme a + proton + 7z,10z-hexadecadienoic acid in the mitochondrion. Hydrolysis of Trans7, 10-Hexadecadienoylcoa to 7Z, 10Z-Hexadecadienoic Acid, encoded by Acot13.
- nicotinamide adenine dinucleotide + (3S)-3-Hydroxylinoleoyl-CoA → proton + nicotinamide adenine dinucleotide - reduced + 3-oxolinoleoyl-coa; 3-oxo-(9z,12z)-9,12-octadecadienoyl coa in the mitochondrion. 3-hydroxyacyl-CoA dehydrogenase (n-6,C18:2), encoded by Hadha.
- coenzyme a + 3-oxolinoleoyl-coa; 3-oxo-(9z,12z)-9,12-octadecadienoyl coa → acetyl-coa + cis,cis-palmito-7,10-dienoyl coenzyme a in the mitochondrion. acetyl-CoA C-acyltransferase (n-6,C18:2), encoded by Acaa2 or Hadhb.
- h2o + coenzyme a + nicotinamide adenine dinucleotide + flavin adenine dinucleotide oxidized + cis,cis-palmito-7,10-dienoyl coenzyme a → acetyl-coa + proton + nicotinamide adenine dinucleotide - reduced + flavin adenine dinucleotide reduced + cis,cis-myristo-5,8-dienoyl coenzyme a in the mitochondrion. Beta oxidation of fatty acid, encoded by (Acadvl or Acadl) and Hadha and Hadhb.
- flavin adenine dinucleotide oxidized + cis,cis-palmito-7,10-dienoyl coenzyme a → flavin adenine dinucleotide reduced + trans,cis,cis-2,7,10-hexadecatrienoyl-coa in the mitochondrion. acyl-CoA dehydrogenase (n-6,C16:2), encoded by Acadl or Acadvl or Acad9.
- h2o + trans,cis,cis-2,7,10-hexadecatrienoyl-coa ⇌ (3S)-3-Hydroxy-cis,cis-palmito-7,10-dienoyl-CoA in the mitochondrion. 3-hydroxyacyl-CoA dehydratase (n-6,C16:2), encoded by Hadha.
- nicotinamide adenine dinucleotide + (3S)-3-Hydroxy-cis,cis-palmito-7,10-dienoyl-CoA → proton + nicotinamide adenine dinucleotide - reduced + 3-oxo-(7Z,10Z)-hexadecadienoyl-CoA in the mitochondrion. 3-hydroxyacyl-CoA dehydrogenase (n-6,C16:2), encoded by Hadha.
- coenzyme a + 3-oxo-(7Z,10Z)-hexadecadienoyl-CoA → acetyl-coa + cis,cis-myristo-5,8-dienoyl coenzyme a in the mitochondrion. acetyl-CoA C-acyltransferase (n-6,C16:2), encoded by Acaa2 or Hadhb.
- h2o + trans,cis,cis-2,9,12-octadecatrienoyl coenzyme a ⇌ (3S)-3-Hydroxylinoleoyl-CoA in the mitochondrion. 3-hydroxyacyl-CoA dehydratase (n-6,C18:2), encoded by Hadha.
- 8 h2o + 8 coenzyme a + 8 nicotinamide adenine dinucleotide + 6 flavin adenine dinucleotide oxidized + 6Z,9Z-octadecadienoyl-CoA → 9 acetyl-coa + 8 proton + 8 nicotinamide adenine dinucleotide - reduced + 6 flavin adenine dinucleotide reduced in the mitochondrion. Enoyl Coenzyme A Hydratase, encoded by Hsd17b10 or Acadvl or Acadl or Acadm or Echs1 or Hadhb or Acaa2 or Acad9.
- l-carnitine + trans-octadec-2-enoyl-coa ⇌ coenzyme a + elaidic carnitine in the cytosol. carnitine O-palmitoyltransferase, encoded by Cpt1c or Cpt1b or Cpt1a.
- elaidic carnitine [cytosol] → elaidic carnitine [mitochondrion]. transport into the mitochondria (carnitine), encoded by Slc25a20.
- coenzyme a + elaidic carnitine → l-carnitine + trans-octadec-2-enoyl-coa in the mitochondrion. carnitine fatty-acyl transferase (elaidic carnitine), encoded by Cpt2.
- h2o + coenzyme a + nicotinamide adenine dinucleotide + flavin adenine dinucleotide oxidized + trans-octadec-2-enoyl-coa → acetyl-coa + proton + nicotinamide adenine dinucleotide - reduced + flavin adenine dinucleotide reduced + 7e-hexadecenoyl coenzyme a in the mitochondrion. Beta oxidation fatty acid, encoded by (Acadl or Acadvl) and Hadha and Hadhb.
- h2o + coenzyme a + nicotinamide adenine dinucleotide + flavin adenine dinucleotide oxidized + 7e-hexadecenoyl coenzyme a → acetyl-coa + proton + nicotinamide adenine dinucleotide - reduced + flavin adenine dinucleotide reduced + (5E)-tetradecenoyl-CoA in the mitochondrion. Beta oxidation fatty acid, encoded by (Acadvl or Acadl) and Hadha and Hadhb.
- h2o + coenzyme a + nicotinamide adenine dinucleotide + flavin adenine dinucleotide oxidized + (5E)-tetradecenoyl-CoA → acetyl-coa + proton + nicotinamide adenine dinucleotide - reduced + flavin adenine dinucleotide reduced + (3e)c12:1 fatty acyl-coa, derived from c18:1 in the mitochondrion. Beta oxidation fatty acid, encoded by Acadl and Hadha and Hadhb.
- h2o + coenzyme a + nicotinamide adenine dinucleotide + (3e)c12:1 fatty acyl-coa, derived from c18:1 → acetyl-coa + proton + nicotinamide adenine dinucleotide - reduced + decanoyl-coa (n-c10:0coa) in the mitochondrion. Beta oxidation fatty acid, encoded by (Eci1 or LOC100773350 or Eci2) and Hadha and Hadhb.
- l-carnitine + 9e-octadecenoic acid ⇌ coenzyme a + elaidic carnitine in the cytosol. Carnitine O-Palmitoyltransferase, encoded by Cpt1a or Cpt1c or Cpt1b.
- proton + nicotinamide adenine dinucleotide phosphate - reduced + trans-octadec-2-enoyl-coa ⇌ nicotinamide adenine dinucleotide phosphate + stearoyl-coa (n-c18:0coa) in the cytosol. RE0583, no gene assigned.
- l-carnitine + stearoyl-coa (n-c18:0coa) ⇌ coenzyme a + stearoylcarnitine in the cytosol. production of stearoylcarnitine, encoded by Cpt1c or Cpt1b or Cpt1a.
- stearoylcarnitine [cytosol] → stearoylcarnitine [mitochondrion]. C180 transport into the mitochondria, encoded by Slc25a20.
- coenzyme a + stearoylcarnitine → l-carnitine + stearoyl-coa (n-c18:0coa) in the mitochondrion. carnitine O-stearoyl transferase, encoded by Cpt2.
- flavin adenine dinucleotide oxidized + stearoyl-coa (n-c18:0coa) → flavin adenine dinucleotide reduced + trans-octadec-2-enoyl-coa in the mitochondrion. acyl-CoA dehydrogenase (n-C18:0), encoded by Acadm or Acadl or Acadvl or Acad9.
- h2o + stearoyl-coa (n-c18:0coa) → coenzyme a + proton + octadecanoate (n-c18:0) in the mitochondrion. mitochondrial acyl-CoA thioesterase (C18:0) (EC 3.1.2.2), encoded by Acot7 or Acot12 or Acot9 or Acot13.
- proton + nicotinamide adenine dinucleotide - reduced + o2 + stearoyl-coa (n-c18:0coa) → 2 h2o + nicotinamide adenine dinucleotide + octadecenoyl-coa (n-c18:1coa) in the cytosol. stearoyl-CoA desaturase (n-C18:0CoA -> n-C18:1CoA), encoded by LOC100750890.
- l-carnitine + octadecenoyl-coa (n-c18:1coa) ⇌ coenzyme a + octadecenoyl carnitine in the cytosol. transport of Octadecenoyl-CoA into mitochondrial matrix, encoded by Cpt1c or Cpt1b or Cpt1a.
- octadecenoyl carnitine [cytosol] → octadecenoyl carnitine [mitochondrion]. C181 transport into the mitochondria, encoded by Slc25a20.
- coenzyme a + octadecenoyl carnitine → l-carnitine + octadecenoyl-coa (n-c18:1coa) in the mitochondrion. transport of Octadecenoyl-CoA into mitochondrial matrix, encoded by Cpt2.
- h2o + coenzyme a + nicotinamide adenine dinucleotide + flavin adenine dinucleotide oxidized + octadecenoyl-coa (n-c18:1coa) → acetyl-coa + proton + nicotinamide adenine dinucleotide - reduced + flavin adenine dinucleotide reduced + 7z-hexadecenoyl coenzyme a in the mitochondrion. Beta oxidation fatty acid, encoded by (Acadl or Acadvl) and Hadha and Hadhb.
- h2o + coenzyme a + nicotinamide adenine dinucleotide + flavin adenine dinucleotide oxidized + 7z-hexadecenoyl coenzyme a → acetyl-coa + proton + nicotinamide adenine dinucleotide - reduced + flavin adenine dinucleotide reduced + (5Z)-tetradecenoyl-CoA(4-) in the mitochondrion. Beta oxidation fatty acid, encoded by (Acadvl or Acadl) and Hadha and Hadhb.
- flavin adenine dinucleotide oxidized + (5Z)-tetradecenoyl-CoA(4-) → flavin adenine dinucleotide reduced + trans,cis-myristo-2,5-dienoyl coenzyme a in the mitochondrion. acyl-CoA dehydrogenase (n-5,C14:1), encoded by Acadm or Acadl or Acadvl or Acad9.
- h2o + trans,cis-myristo-2,5-dienoyl coenzyme a ⇌ (3S,5Z)-3-hydroxytetradec-5-enoyl-CoA(4-) in the mitochondrion. 3-hydroxyacyl-CoA dehydratase (n-5,C14:1), encoded by Hadha.
- nicotinamide adenine dinucleotide + (3S,5Z)-3-hydroxytetradec-5-enoyl-CoA(4-) → proton + nicotinamide adenine dinucleotide - reduced + 3-oxomyrist-5-enoyl coenzyme a in the mitochondrion. 3-hydroxyacyl-CoA dehydrogenase (n-5,C14:1), encoded by Hadha.
- coenzyme a + 3-oxomyrist-5-enoyl coenzyme a → acetyl-coa + 3Z-dodecenoyl-CoA in the mitochondrion. acetyl-CoA C-acyltransferase (n-5,C14:1), encoded by Acaa2 or Hadhb.
- flavin adenine dinucleotide oxidized + 7z-hexadecenoyl coenzyme a → flavin adenine dinucleotide reduced + trans,cis-hexadeca-2,7-dienoyl coenzyme a in the mitochondrion. acyl-CoA dehydrogenase (n-7,C16:1), encoded by Acadl or Acadvl or Acad9.
- h2o + trans,cis-hexadeca-2,7-dienoyl coenzyme a ⇌ (s)-3-hydroxy-7-hexadecenoyl coenzyme a in the mitochondrion. 3-hydroxyacyl-CoA dehydratase (n-7,C16:1), encoded by Hadha.
- nicotinamide adenine dinucleotide + (s)-3-hydroxy-7-hexadecenoyl coenzyme a → proton + nicotinamide adenine dinucleotide - reduced + (7Z)-3-oxohexadecenoyl-CoA(4-) in the mitochondrion. 3-hydroxyacyl-CoA dehydrogenase (n-7,C16:1), encoded by Hadha.
- coenzyme a + (7Z)-3-oxohexadecenoyl-CoA(4-) → acetyl-coa + (5Z)-tetradecenoyl-CoA(4-) in the mitochondrion. acetyl-CoA C-acyltransferase (n-7,C16:1), encoded by Acaa2 or Hadhb.
- flavin adenine dinucleotide oxidized + octadecenoyl-coa (n-c18:1coa) → flavin adenine dinucleotide reduced + (2E,9Z)-octadecadienoyl-CoA(4-) in the mitochondrion. Long-Chain-Acyl Coenzyme A Dehydrogenase, encoded by Acadl or Acad9.
- h2o + (2E,9Z)-octadecadienoyl-CoA(4-) → (s)-3-hydroxy-11-cis-octadecenoyl coenzyme a in the mitochondrion. Enoyl Coenzyme A Hydratase, encoded by Hadha or Echs1.
- nicotinamide adenine dinucleotide + (s)-3-hydroxy-11-cis-octadecenoyl coenzyme a → proton + nicotinamide adenine dinucleotide - reduced + (11Z)-3-oxooctadecenoyl-CoA in the mitochondrion. 3-Hydroxyacyl Coenzyme A Dehydrogenase, encoded by Hsd17b10 or Hadha or Hadh.
- coenzyme a + (11Z)-3-oxooctadecenoyl-CoA → acetyl-coa + hexadec-2-enoyl-CoA in the mitochondrion. Acetyl Coenzyme A C-Acyltransferase, encoded by Hadha or Hadhb or Acaa2.
- flavin adenine dinucleotide oxidized + hexadec-2-enoyl-CoA ⇌ flavin adenine dinucleotide reduced + trans,cis-hexadeca-2,9-dienoyl coenzyme a in the mitochondrion. acyl-CoA dehydrogenase (n-9,C16:1), encoded by Acadm or Acadl or Acadvl or Acad9.
- h2o + trans,cis-hexadeca-2,9-dienoyl coenzyme a ⇌ (S)-3-hydroxy-(9Z)-hexadecenoyl-CoA in the mitochondrion. 3-hydroxyacyl-CoA dehydratase (n-9,C16:1), encoded by Echs1 or Hadha or Ehhadh.
- nicotinamide adenine dinucleotide + (S)-3-hydroxy-(9Z)-hexadecenoyl-CoA ⇌ proton + nicotinamide adenine dinucleotide - reduced + 3-ketopalmitoleoyl-CoA in the mitochondrion. 3-hydroxyacyl-CoA dehydrogenase (n-9,C16:1), encoded by Hadha or Ehhadh or Hadh or Hsd17b10 or Hadhb.
- h2o + hexadec-2-enoyl-CoA → coenzyme a + proton + hexadecenoate (n-c16:1) in the mitochondrion. mitochondrial acyl-CoA thioesterase (C16:1), encoded by Acot7 or Acot9 or Acot13 or Them4 or Them5 or Acot11.
- coenzyme a + atp c10h12n5o13p3 + hexadecenoate (n-c16:1) → amp c10h12n5o7p + diphosphate + hexadec-2-enoyl-CoA in the mitochondrion. Long-Chain-Fatty-Acid- Coenzyme A Ligase, encoded by Acsl3.
- h2o + coenzyme a + nicotinamide adenine dinucleotide + hexadec-2-enoyl-CoA → acetyl-coa + proton + nicotinamide adenine dinucleotide - reduced + tetradecanoyl-coa (n-c14:0coa) in the mitochondrion. Beta oxidation fatty acid, encoded by Hadha and Hadhb.
- h2o + (2E,9Z)-octadecadienoyl-CoA(4-) ⇌ (S)-3-hyroxy-(9Z)-octadecenoyl-CoA in the mitochondrion. 3-hydroxyacyl-CoA dehydratase (n-c18:1(n-7)), encoded by Hadha or Echs1 or Ehhadh.
- nicotinamide adenine dinucleotide + (S)-3-hyroxy-(9Z)-octadecenoyl-CoA → proton + nicotinamide adenine dinucleotide - reduced + 3-oxo-(9Z)-octadecenoyl-CoA in the mitochondrion. 3-hydroxyacyl-CoA dehydrogenase (n-c18:1(n-7)), encoded by Hadha or Ehhadh or Hadh or Hsd17b10 or Hadhb.
- coenzyme a + 3-oxo-(9Z)-octadecenoyl-CoA → acetyl-coa + 7z-hexadecenoyl coenzyme a in the mitochondrion. acetyl-CoA C-acyltransferase (n-9,C18:1), encoded by Acaa2 or Hadhb.
- coenzyme a + 3-oxo-(9Z)-octadecenoyl-CoA → acetyl-coa + hexadec-2-enoyl-CoA in the mitochondrion. acetyl-CoA C-acyltransferase (n-c18:1(n-7)), encoded by Acaa2 or Hadhb or Scp2.
- l-carnitine + 13z-octadecenoyl coenzyme a ⇌ coenzyme a + octadecenoyl carnitine in the cytosol. Carnitine O-Palmitoyltransferase, encoded by Cpt1a or Cpt1c or Cpt1b.
- proton + o2 + nicotinamide adenine dinucleotide phosphate - reduced + octadecenoyl-coa (n-c18:1coa) → 2 h2o + nicotinamide adenine dinucleotide phosphate + 6Z,9Z-octadecadienoyl-CoA in the cytosol. HMR 2359, encoded by Fads2 or Fads1 or Fads3.
- proton + octadecenoyl-coa (n-c18:1coa) + malonyl coa c24h33n7o19p3s → co2 + coenzyme a + (11Z)-3-oxoicosa-11-enoyl-CoA in the cytosol. RE3224, encoded by Elovl4 or LOC100763438 or Elovl5 or Elovl2.
- proton + nicotinamide adenine dinucleotide phosphate - reduced + (11Z)-3-oxoicosa-11-enoyl-CoA ⇌ nicotinamide adenine dinucleotide phosphate + 3(s)-hydroxy-11-cis-eicosenoyl-coa in the cytosol. RE3227, no gene assigned.
- 3(s)-hydroxy-11-cis-eicosenoyl-coa ⇌ h2o + trans,cis-2,11-eicosadienoyl-coa in the cytosol. RE3228, no gene assigned.
- proton + nicotinamide adenine dinucleotide phosphate - reduced + trans,cis-2,11-eicosadienoyl-coa ⇌ nicotinamide adenine dinucleotide phosphate + 11-cis-eicosenoyl-coa in the cytosol. RE3229, no gene assigned.
- atp c10h12n5o13p3 + coenzyme a + 11-cis-eicosenoate ⇌ amp c10h12n5o7p + diphosphate + 11-cis-eicosenoyl-coa in the cytosol. Long-Chain-Fatty-Acid Coenzyme A Ligase, encoded by Acsl4 or Acsbg1 or Acsl3 or Acsbg2 or Slc27a2 or Acsl1 or Acsl6 or Acsl5.
- l-carnitine + 11-cis-eicosenoyl-coa ⇌ coenzyme a + eicosenoylcarnitine(9) in the cytosol. Carnitine O-Palmitoyltransferase, encoded by Cpt1a or Cpt1c or Cpt1b.
- proton + malonyl coa c24h33n7o19p3s + 11-cis-eicosenoyl-coa → co2 + coenzyme a + 3-oxo-13cis-docosenoyl-coa in the cytosol. RE3225, encoded by Elovl4 or LOC100763438 or Elovl5 or Elovl2.
- proton + nicotinamide adenine dinucleotide phosphate - reduced + 3-oxo-13cis-docosenoyl-coa ⇌ nicotinamide adenine dinucleotide phosphate + 3(s)-hydroxy-13cis-docosenoyl-coa in the cytosol. RE3230, no gene assigned.
- 3(s)-hydroxy-13cis-docosenoyl-coa ⇌ h2o + trans,cis-2,13-docosadienoyl-coa in the cytosol. RE3231, no gene assigned.
- proton + nicotinamide adenine dinucleotide phosphate - reduced + trans,cis-2,13-docosadienoyl-coa ⇌ nicotinamide adenine dinucleotide phosphate + Docosenoyl-CoA in the cytosol. RE3232, no gene assigned.
- l-carnitine + Docosenoyl-CoA ⇌ coenzyme a + docosenoylcarnitine in the cytosol. Carnitine O-Palmitoyltransferase, encoded by Cpt1a or Cpt1c or Cpt1b.
- proton + Docosenoyl-CoA + malonyl coa c24h33n7o19p3s → co2 + coenzyme a + 3-oxo-cis-15-tetracosaenoyl-coa in the cytosol. RE3226, encoded by Elovl4 or LOC100763438 or Elovl5 or Elovl2.
- proton + nicotinamide adenine dinucleotide phosphate - reduced + 3-oxo-cis-15-tetracosaenoyl-coa ⇌ nicotinamide adenine dinucleotide phosphate + 3(s)-hydroxy-cis-15-tetracosaenoyl-coa in the cytosol. RE3234, no gene assigned.
- 3(s)-hydroxy-cis-15-tetracosaenoyl-coa ⇌ h2o + trans,cis-2,15-tetracosadienoyl-coa in the cytosol. RE3235, no gene assigned.
- proton + nicotinamide adenine dinucleotide phosphate - reduced + trans,cis-2,15-tetracosadienoyl-coa ⇌ nicotinamide adenine dinucleotide phosphate + nervonyl coenzyme a in the cytosol. RE3236, no gene assigned.
- proton + nervonyl coenzyme a + malonyl coa c24h33n7o19p3s → co2 + coenzyme a + 3-oxo-hexacosenoyl coenzyme a in the cytosol. Very-Long-Chain 3-Oxoacyl Coenzyme A Synthase, encoded by Elovl5 or Elovl1 or Elovl4 or Elovl3 or Elovl7 or LOC100763438 or Elovl2.
- proton + nicotinamide adenine dinucleotide phosphate - reduced + 3-oxo-hexacosenoyl coenzyme a → nicotinamide adenine dinucleotide phosphate + 3(s)-hydroxy-hexacosenoyl coenzyme a in the cytosol. Very-Long-Chain 3-Oxoacyl Coenzyme A Reductase, encoded by Hsd17b12.
- 3(s)-hydroxy-hexacosenoyl coenzyme a → h2o + trans,cis-2,17-hexacosadienoyl coenzyme a in the cytosol. Very-Long-Chain (3R)-3-Hydroxyacyl Coenzyme A Dehydratase, encoded by Hacd3 or Higd2a or Hacd1 or Hacd4 or Hacd2.
- proton + nicotinamide adenine dinucleotide phosphate - reduced + trans,cis-2,17-hexacosadienoyl coenzyme a → nicotinamide adenine dinucleotide phosphate + 17z-hexacosenoyl coenzyme a in the cytosol. Very-Long-Chain Enoyl Coenzyme A Reductase, encoded by Tecr or Tecrl.
- atp c10h12n5o13p3 + coenzyme a + 17z-hexacosenoic acid ⇌ amp c10h12n5o7p + diphosphate + 17z-hexacosenoyl coenzyme a in the cytosol. Long-Chain-Fatty-Acid Coenzyme A Ligase, encoded by Acsl4 or Acsbg1 or Acsl3 or Acsbg2 or Slc27a2 or Acsl1 or Acsl6 or Acsl5.
- h2o + 17z-hexacosenoyl coenzyme a → proton + coenzyme a + 17z-hexacosenoic acid in the cytosol. Palmitoyl Coenzyme A Hydrolase, encoded by LOC100753222 or LOC100753824 or Acot7 or Baat or LOC100756541 or Them5 or Them4 or LOC100772859 or LOC100773433 or LOC118238884.
- l-carnitine + nervonyl coenzyme a ⇌ coenzyme a + nervonyl carnitine; cis-15-tetracosenoyl carnitin 24:1 cis, in the cytosol. carnitine O-palmitoyltransferase, encoded by Cpt1c or Cpt1b or Cpt1a.
- nervonyl carnitine; cis-15-tetracosenoyl carnitin 24:1 cis, [cytosol] → nervonyl carnitine; cis-15-tetracosenoyl carnitin 24:1 cis, [mitochondrion]. transport into the mitochondria (carnitine), encoded by Slc25a20.
- coenzyme a + nervonyl carnitine; cis-15-tetracosenoyl carnitin 24:1 cis, → l-carnitine + nervonyl coa; (z)-tetracos-15-enoyl coa in the mitochondrion. carnitine transferase, encoded by Cpt2.
- h2o + nervonyl coenzyme a → proton + coenzyme a + nervonic acid in the cytosol. acyl-coenzyme A thioesterase (n-C24:1CoA), encoded by Acot7 or Acot11 or Acot13 or LOC100773433.
- atp c10h12n5o13p3 + coenzyme a + nervonic acid → amp c10h12n5o7p + diphosphate + nervonyl coenzyme a in the cytosol. fatty-acid--CoA ligase, encoded by Slc27a1 or Slc27a2 or Slc27a3 or Slc27a4 or Slc27a5 or Slc27a6.
- h2o + Docosenoyl-CoA ⇌ proton + coenzyme a + 13z)-13-docosenoic acid in the cytosol. acyl-coenzyme A thioesterase (n-C22:1CoA), encoded by Acot7 or Acot11 or Acot13 or LOC100773433.
- atp c10h12n5o13p3 + coenzyme a + 13z)-13-docosenoic acid → amp c10h12n5o7p + diphosphate + Docosenoyl-CoA in the cytosol. fatty-acid--CoA ligase (n-C22:1), encoded by Acsl4 or Acsbg1 or Acsl3 or Acsbg2 or Slc27a2 or Acsl1 or Acsl6 or Acsl5.
- h2o + 11-cis-eicosenoyl-coa ⇌ proton + coenzyme a + 11-cis-eicosenoate in the cytosol. RE3238, no gene assigned.
- proton + nicotinamide adenine dinucleotide phosphate - reduced + (2E,9Z)-octadecadienoyl-CoA(4-) ⇌ nicotinamide adenine dinucleotide phosphate + octadecenoyl-coa (n-c18:1coa) in the cytosol. RE3244, no gene assigned.
- h2o + octadecenoyl-coa (n-c18:1coa) → proton + coenzyme a + octadecenoate (n-c18:1) in the cytosol. RE3245, no gene assigned.
- atp c10h12n5o13p3 + coenzyme a + octadecenoate (n-c18:1) → amp c10h12n5o7p + diphosphate + octadecenoyl-coa (n-c18:1coa) in the cytosol. C181 fatty acid activation, encoded by Acsl1 or Acsl3 or Acsbg1 or Acsl4 or Acsl6 or LOC100772169 or Acsbg2 or Acsl5 or LOC100773414 or Slc27a3.
- proton + nicotinamide adenine dinucleotide - reduced + o2 + stearoyl-coa (n-c18:0coa) → 2 h2o + nicotinamide adenine dinucleotide + cis-vaccenoyl CoA in the cytosol. stearoyl-CoA desaturase (n-C18:0CoA -> n-C18:1CoA), encoded by LOC100750890.
- h2o + cis-vaccenoyl CoA → proton + coenzyme a + vaccenic acid in the cytosol. acyl-coenzyme A thioesterase (n-C18:1CoA), encoded by Acot7 or Acot11 or Acot13 or Acot12 or Them4.
- atp c10h12n5o13p3 + coenzyme a + vaccenic acid → amp c10h12n5o7p + diphosphate + cis-vaccenoyl CoA in the cytosol. fatty-acid--CoA ligase (n-C18:12), encoded by Acsl1 or Acsl3 or Acsbg1 or Acsl4 or Acsl6 or LOC100772169 or Acsbg2 or Acsl5 or LOC100773414 or Slc27a3.
- proton + nicotinamide adenine dinucleotide - reduced + o2 + cis-vaccenoyl CoA → 2 h2o + nicotinamide adenine dinucleotide + 6Z,9Z-octadecadienoyl-CoA in the cytosol. Fatty Acyl Coenzyme A Desaturase (N-C18:1CoA -> N-C18:2CoA), encoded by Fads2.
- proton + cis-vaccenoyl CoA + malonyl coa c24h33n7o19p3s → co2 + coenzyme a + (13Z)-3-oxoicosenoyl-CoA(4-) in the cytosol. Very-Long-Chain 3-Oxoacyl Coenzyme A Synthase, encoded by Elovl5 or Elovl1 or Elovl4 or Elovl3 or Elovl7 or LOC100763438 or Elovl2.
- proton + nicotinamide adenine dinucleotide phosphate - reduced + (13Z)-3-oxoicosenoyl-CoA(4-) → nicotinamide adenine dinucleotide phosphate + 3(s)-hydroxy-13-cis-eicosenoyl coenzyme a in the cytosol. Very-Long-Chain 3-Oxoacyl Coenzyme A Reductase, encoded by Hsd17b12.
- 3(s)-hydroxy-13-cis-eicosenoyl coenzyme a → h2o + trans,cis-2,13-eicosadienoyl coenzyme a in the cytosol. Very-Long-Chain (3R)-3-Hydroxyacyl Coenzyme A Dehydratase, encoded by Hacd3 or Higd2a or Hacd1 or Hacd4 or Hacd2.
- proton + nicotinamide adenine dinucleotide phosphate - reduced + trans,cis-2,13-eicosadienoyl coenzyme a → nicotinamide adenine dinucleotide phosphate + 13z-eicosenoyl coenzyme a in the cytosol. Very-Long-Chain Enoyl Coenzyme A Reductase, encoded by Tecr or Tecrl.
- atp c10h12n5o13p3 + coenzyme a + 13z-eicosenoic acid ⇌ amp c10h12n5o7p + diphosphate + 13z-eicosenoyl coenzyme a in the cytosol. Long-Chain-Fatty-Acid Coenzyme A Ligase, encoded by Acsl4 or Acsbg1 or Acsl3 or Acsbg2 or Slc27a2 or Acsl1 or Acsl6 or Acsl5.
- h2o + 13z-eicosenoyl coenzyme a → proton + coenzyme a + 13z-eicosenoic acid in the cytosol. Palmitoyl Coenzyme A Hydrolase, encoded by LOC100753222 or LOC100753824 or Acot7 or Baat or LOC100756541 or Them5 or Them4 or LOC100772859 or LOC100773433 or LOC118238884.
- l-carnitine + 13z-eicosenoyl coenzyme a ⇌ coenzyme a + eicosenoylcarnitine(7) in the cytosol. Carnitine O-Palmitoyltransferase, encoded by Cpt1a or Cpt1c or Cpt1b.
- coenzyme a + Vaccenyl carnitine ⇌ l-carnitine + cis-vaccenoyl CoA in the cytosol. Carnitine O-Palmitoyltransferase, encoded by Cpt1a or Cpt1c or Cpt1b.
- l-carnitine + dodecanoyl-coa (n-c12:0coa) ⇌ coenzyme a + Lauroylcarnitine in the cytosol. Production of Dodecanoylcarnitine, encoded by Cpt1a or Cpt1b or Cpt1c.
- l-carnitine + (S)-3-hydroxy-(7Z)-tetradecenoyl-CoA ⇌ coenzyme a + 3-hydroxy tetradecenoyl-7-carnitine in the cytosol. Production of 3-Hydroxytetradecenoyl Carnitine, encoded by Cpt1a or Cpt1b or Cpt1c.
- 3-hydroxy tetradecenoyl-7-carnitine [cytosol] → 3-hydroxy tetradecenoyl-7-carnitine [extracellular space]. Excretion of 3-Hydroxy Tetradecenoyl-7-Carnitine, encoded by LOC100755796.
- l-carnitine + palmitoyl-coa (n-c16:0coa) ⇌ coenzyme a + L-Palmitoylcarnitine in the cytosol. production of Palmitoylcarnitine (EC 2.3.1.21), encoded by Cpt1c or Cpt1b or Cpt1a.
- L-Palmitoylcarnitine [cytosol] → L-Palmitoylcarnitine [mitochondrion]. C160 transport into the mitochondria, encoded by Slc25a20.
- l-carnitine + hexadec-2-enoyl-CoA ⇌ coenzyme a + Hexadecenoyl carnitine in the cytosol. Palmitoyl-CoA:L-carnitine O-palmitoyltransferase Fatty acid metabolism EC:2.3.1.21, encoded by Cpt1c or Cpt1b or Cpt1a.
- Hexadecenoyl carnitine [cytosol] → Hexadecenoyl carnitine [mitochondrion]. C161 transport into the mitochondria, encoded by Slc25a20.
- coenzyme a + Hexadecenoyl carnitine → l-carnitine + hexadec-2-enoyl-CoA in the mitochondrion. transport of Hexadecenoyl-CoA into mitochondrial matrix, encoded by Cpt2.
- l-carnitine + trans-hexadec-2-enoyl-coa ⇌ coenzyme a + trans-hexadec-2-enoyl carnitine in the cytosol. carnitine O-palmitoyltransferase, encoded by Cpt1c or Cpt1b or Cpt1a.
- trans-hexadec-2-enoyl carnitine [cytosol] → trans-hexadec-2-enoyl carnitine [mitochondrion]. C161 transport into the mitochondria, encoded by Slc25a20.
- coenzyme a + trans-hexadec-2-enoyl carnitine → l-carnitine + trans-hexadec-2-enoyl-coa in the mitochondrion. C161 transport into the mitochondria, encoded by Cpt2.
- l-carnitine + 7z-hexadecenoyl coenzyme a ⇌ coenzyme a + trans-hexadec-2-enoyl carnitine in the cytosol. Carnitine O-Palmitoyltransferase, encoded by Cpt1a or Cpt1c or Cpt1b.
- c20:4-coa + l-carnitine ⇌ coenzyme a + c20:4 carnitine in the cytosol. carnitine C20:4 transferase, encoded by Cpt1c or Cpt1b or Cpt1a.
- c20:4 carnitine [cytosol] → c20:4 carnitine [mitochondrion]. arachidonic acid transport into the mitochondria, encoded by Slc25a20.
- coenzyme a + c20:4 carnitine → c20:4-coa + l-carnitine in the mitochondrion. arachidonic acid transport into the mitochondria, encoded by Cpt2.
- cervonyl coenzyme a + l-carnitine ⇌ coenzyme a + cervonyl carnitine in the cytosol. carnitine C22:6 transferase, encoded by Cpt1c or Cpt1b or Cpt1a.
- cervonyl carnitine [cytosol] → cervonyl carnitine [mitochondrion]. C226 transport into the mitochondria, encoded by Slc25a20.
- coenzyme a + cervonyl carnitine → l-carnitine + cervonyl coenzyme a in the mitochondrion. C226 transport into the mitochondria, encoded by Cpt2.
- flavin adenine dinucleotide oxidized + cervonyl coenzyme a → flavin adenine dinucleotide reduced + (2E,4Z,7Z,10Z,13Z,16Z,19Z)-docosaheptaenoyl-coenzyme A in the mitochondrion. acyl-CoA dehydrogenase (n-3,C22:6), encoded by Acadvl.
- h2o + (2E,4Z,7Z,10Z,13Z,16Z,19Z)-docosaheptaenoyl-coenzyme A ⇌ 3(s)-hydroxy-docosa-7,10,13,16-all-cis-tetraenoyl-coa in the mitochondrion. 3-hydroxyacyl-CoA dehydratase (n-3,C22:6), encoded by Hadha.
- nicotinamide adenine dinucleotide + 3(s)-hydroxy-docosa-7,10,13,16-all-cis-tetraenoyl-coa → proton + nicotinamide adenine dinucleotide - reduced + (7Z,10Z,13Z,16Z)-3-oxodocosatetraenoyl-CoA(4-) in the mitochondrion. 3-hydroxyacyl-CoA dehydrogenase (n-3,C22:6), encoded by Hadha.
- coenzyme a + (7Z,10Z,13Z,16Z)-3-oxodocosatetraenoyl-CoA(4-) → acetyl-coa + timnodonyl coenzyme a in the mitochondrion. acetyl-CoA C-acyltransferase (n-3,C22:6), encoded by Acaa2 or Hadhb.
- flavin adenine dinucleotide oxidized + timnodonyl coenzyme a → flavin adenine dinucleotide reduced + (2Z,5Z,8Z,11Z,14Z,17Z)-eicosahexaenoyl-CoA in the mitochondrion. acyl-CoA dehydrogenase (n-3,C20:5), encoded by Acadvl.
- h2o + (2Z,5Z,8Z,11Z,14Z,17Z)-eicosahexaenoyl-CoA ⇌ (S)-3-hyroxy-(5Z,8Z,11Z,14Z,17Z)-eicosapentaenoyl-CoA in the mitochondrion. 3-hydroxyacyl-CoA dehydratase (n-3,C20:5), encoded by Hadha.
- nicotinamide adenine dinucleotide + (S)-3-hyroxy-(5Z,8Z,11Z,14Z,17Z)-eicosapentaenoyl-CoA → proton + nicotinamide adenine dinucleotide - reduced + 3-oxo-(5Z,8Z,11Z,14Z,17Z)-eicosapentaenoyl-CoA in the mitochondrion. 3-hydroxyacyl-CoA dehydrogenase (n-3,C20:5), encoded by Hadha.
- coenzyme a + 3-oxo-(5Z,8Z,11Z,14Z,17Z)-eicosapentaenoyl-CoA → acetyl-coa + (3z,6z,9z,12z,15z)-octadecapentaenoyl-coa (c18:5 fatty acyl-coa, derived from c20:5) in the mitochondrion. acetyl-CoA C-acyltransferase (n-3,C20:5), encoded by Acaa2 or Hadhb.
- (2Z,6Z,9Z,12Z,15Z)-octadecapentenoyl-CoA ⇌ (3z,6z,9z,12z,15z)-octadecapentaenoyl-coa (c18:5 fatty acyl-coa, derived from c20:5) in the mitochondrion. Dodecenoyl-CoA isomerase (n-3,C18:5), encoded by Eci2 or Eci1.
- h2o + coenzyme a + nicotinamide adenine dinucleotide + timnodonyl coenzyme a → acetyl-coa + proton + nicotinamide adenine dinucleotide - reduced + stearidonyl coenzyme a in the mitochondrion. Beta Oxidation of Fatty Acid, encoded by Acadm or Acads.
- flavin adenine dinucleotide oxidized + stearidonyl coenzyme a → flavin adenine dinucleotide reduced + (2Z,6Z,9Z,12Z,15Z)-octadecapentenoyl-CoA in the mitochondrion. acyl-CoA dehydrogenase (n-3,C18:4), encoded by Acadl or Acadvl or Acad9.
- h2o + coenzyme a + nicotinamide adenine dinucleotide + flavin adenine dinucleotide oxidized + stearidonyl coenzyme a → acetyl-coa + proton + nicotinamide adenine dinucleotide - reduced + flavin adenine dinucleotide reduced + (4Z,7Z,10Z,13Z)-hexadecatetraenoyl-CoA in the mitochondrion. Fatty Acid Beta Oxidation (C18:4->C16:4), Mitochondrial, encoded by (Acadl or Acadvl) and Hadha and Hadhb.

Subsystem: FATTY ACID METABOLISM